Nitrobacter_winogradskyi_Nb-255_SEED_model (yw595/SEED): Thiamin biosynthesis
Organism: Nitrobacter winogradskyi
6 reactions and 6 genes.

reaction | equation | compartment | EC | gene rule | PMID
rxn01537: Thiamin hydrolase | H2O + Thiamin <=> H+ + Toxopyrimidine + 4-Methyl-5--2-hydroxyethyl-thiazole | cytosol | 3.5.99.2 | peg.960 | -
rxn09997: 4-amino-5-hydroxymethyl-2-methylpyrimidine synthetase | H2O + AIR <=> 0.5 O2 + Phosphate + 2 H+ + Glycolaldehyde + Toxopyrimidine | cytosol | - | peg.2367 | -
rxn02484: ATP:4-amino-5-hydroxymethyl-2-methylpyrimidine 5-phosphotransferase | ATP + Toxopyrimidine <=> ADP + 4-Amino-5-phosphomethyl-2-methylpyrimidine | cytosol | 2.7.1.49 | peg.1784 | -
rxn03108: ATP:4-amino-2-methyl-5-phosphomethylpyrimidine phosphotransferase | ATP + 4-Amino-5-phosphomethyl-2-methylpyrimidine <=> ADP + 4-Amino-2-methyl-5-diphosphomethylpyrimidine | cytosol | 2.7.4.7 | peg.1784 | -
rxn02305: 2-Methyl-4-amino-5-hydroxymethylpyrimidine-diphosphate:4-methyl-5- | H+ + 4-Methyl-5--2-phosphoethyl-thiazole + 4-Amino-2-methyl-5-diphosphomethylpyrimidine <=> PPi + Thiamine phosphate | cytosol | 2.5.1.3 | (peg.2366) or (peg.2818) | -
rxn00438: ATP:thiamin-phosphate phosphotransferase | ATP + Thiamine phosphate <=> ADP + TPP | cytosol | 2.7.4.16 | peg.1422 | -

Genes: peg.960, peg.1422, peg.2366, peg.2818, peg.2367, peg.1784